# PRPP Biosynthesis (SMP0429397)

Organism: Neisseria cinerea ATCC 14685
Category: Metabolite Pathway / Metabolic
Propagated by homology from SMP0000926

## Summary
The biosynthesis of phosphoribosyl pyrophosphate begins as a product of the pentose phosphate and D-ribose 5-phosphate interaction. When catalyzed with a phosphopentomutase, the product is a ribose 1-phosphate. Ribose 1-phosphate can interact spontaneously with ATP resulting in a release of hydrogen ion, ADP and a ribose 1,5-biphosphate. Ribose 1,5-biphosphate is then phosphorylated through a ribose 1,5-bisphosphokinase resulting in the release of ADP and phosphoribosyl pyrophosphate. Phosphoribosyl pyrophosphate will then participate in the purine nucleotides de novo biosynthesis pathway. Alternatively pentose phosphate and D-ribose 5-phosphate's interaction can be phosphorylated through an ATP driven ribose-phosphate diphosphokinase resulting in a release of a hydrogen ion, an AMP and a phosphoribosyl pyrophosphate which will again participate in the purine nucleotides de novo biosynthesis pathway.